Cardiolipin Biosynthesis CL(18:4(6Z,9Z,12Z,15Z)/20:5(5Z,8Z,11Z,14Z,17Z)/20:2(11Z,14Z)/20:4(5Z,8Z,11Z,14Z)) (SMP0220351, PW222044)

Organism: Homo sapiens
Category: Metabolite Pathway / Metabolic

Summary:
Cardiolipin (CL) is an important component of the inner mitochondrial membrane where it constitutes about 20% of the total lipid composition. It is essential for the optimal function of numerous enzymes that are involved in mitochondrial energy metabolism (Wikipedia). Cardiolipin biosynthesis occurs mainly in the mitochondria, but there also exists an alternative synthesis route for CDP-diacylglycerol that takes place in the endoplasmic reticulum. This second route may supplement this pathway. All membrane-localized enzymes are coloured dark green in the image. First, dihydroxyacetone phosphate (or glycerone phosphate) from glycolysis is used by the cytosolic enzyme glycerol-3-phosphate dehydrogenase [NAD(+)] to synthesize sn-glycerol 3-phosphate. Second, the mitochondrial outer membrane enzyme glycerol-3-phosphate acyltransferase esterifies an acyl-group to the sn-1 position of sn-glycerol 3-phosphate to form 1-acyl-sn-glycerol 3-phosphate (lysophosphatidic acid or LPA). Third, the enzyme 1-acyl-sn-glycerol-3-phosphate acyltransferase converts LPA into phosphatidic acid (PA or 1,2-diacyl-sn-glycerol 3-phosphate) by esterifying an acyl-group to the sn-2 position of the glycerol backbone. PA is then transferred to the inner mitochondrial membrane to continue cardiolipin synthesis. Fourth, magnesium-dependent phosphatidate cytidylyltransferase catalyzes the conversion of PA into CDP-diacylglycerol. Fifth, CDP-diacylglycerol--glycerol-3-phosphate 3-phosphatidyltransferase synthesizes phosphatidylglycerophosphate (PGP). Sixth, phosphatidylglycerophosphatase and protein-tyrosine phosphatase dephosphorylates PGP to form phosphatidylglycerol (PG). Last, cardiolipin synthase catalyzes the synthesis of cardiolipin by transferring a phosphatidyl group from a second CDP-diacylglycerol to PG. It requires a divalent metal cation cofactor.

Reactions among these elements:
1. Dihydroxyacetone phosphate + NADH => Glycerol 3-phosphate + NAD; enzyme: Glycerol-3-phosphate dehydrogenase [NAD(+)], cytoplasmic (GPD1)
2. Stearidonoyl-CoA + Glycerol 3-phosphate => Coenzyme A + LysoPA(18:4(6Z,9Z,12Z,15Z)/0:0); enzyme: Glycerol-3-phosphate acyltransferase (GPAM)
3. LysoPA(18:4(6Z,9Z,12Z,15Z)/0:0) + Eicosapentaenoyl-CoA => Coenzyme A + PA(18:4(6Z,9Z,12Z,15Z)/20:5(5Z,8Z,11Z,14Z,17Z)); enzyme: 1-Acyl-sn-glycerol-3-phosphate acyltransferase epsilon

Proteins:
Glycerol-3-phosphate dehydrogenase [NAD(+)], cytoplasmic (GPD1, P21695); 1-Acyl-sn-glycerol-3-phosphate acyltransferase epsilon (AGPAT5, Q9NUQ2); Phosphatidate cytidylyltransferase 2 (CDS2, O95674); CDP-diacylglycerol--glycerol-3-phosphate 3-phosphatidyltransferase, mitochondrial (PGS1, Q32NB8); Phosphatidylglycerophosphatase and protein-tyrosine phosphatase 1 (PTPMT1, Q8WUK0); Cardiolipin synthase (CRLS1, Q9UJA2); Glycerol-3-phosphate acyltransferase

Genes in the diagram:
GPAM

Metabolites:
Coenzyme A; Cytidine monophosphate; Cytidine triphosphate; Dihydroxyacetone phosphate; Eicosapentaenoyl-CoA; Glycerol 3-phosphate; Hydrogen Ion; LysoPA(18:4(6Z,9Z,12Z,15Z)/0:0); NAD; NADH; PA(18:4(6Z,9Z,12Z,15Z)/20:5(5Z,8Z,11Z,14Z,17Z)); PG(16:0/16:0); Phosphate; Pyrophosphate; Stearidonoyl-CoA; Water

References:
PMID 16678169, PMID 21173190, PMID 22409430, PMID 16460752, PMID 24549054, PMID 7772607, PMID 14702039, PMID 17974005